Path2Models BMID000000140212: Toluene degradation
Organism: Vibrio splendidus (strain LGP32)
3 reactions and 3 genes.
The model assigns no subsystems; reactions are grouped by the KEGG pathway of their KEGG reaction, so a group may be only a fragment of its pathway. Arrows are two-way because the pipeline did not curate directions.

reaction | equation | compartment | EC | gene rule | PMID
MNXR15357_i: Toluene,NADPH:oxogen oxidoreductase (3-hydroxylating) | H2O + 3-phenylphenol + NADP(+) <=> H(+) + dioxygen + NADPH + toluene | intracellular | 1.14.13.- | VS_1113 | -
MNXR16220_i: R05599 | H2O + (E)-2-benzylidenesuccinyl-CoA(5-) <=> 2-carboxymethyl-3-hydroxyphenylpropionyl-CoA | intracellular | 4.2.1.- | MetaCyc_GH64_3586_MONOMER | -
MNXR18706_i: R09226 | H2O + 4-methyl-3-oxoadipate-enol-lactone <=> H(+) + 4-methyl-3-oxoadipate | intracellular | 3.1.1.-, 3.1.1.24 | MetaCyc_GH64_1054_MONOMER | -